Amino sugar and nucleotide sugar metabolism in Leifsonia xyli subsp. cynodontis DSM 46306
Subsystem of KBase model GCF_000470775.1, a genome-scale metabolic model of Leifsonia xyli subsp. cynodontis DSM 46306. It holds 12 reactions and 16 genes.
The model file names no subsystems; reactions are grouped by the subsystem or pathway that their identifiers have in BiGG, VMH, KEGG or MetaCyc, so a group may be only a fragment of its pathway.

1. N-Acetyl-D-glucosamine-6-phosphate amidohydrolase (rxn01484_c0), EC 3.5.1.25
   H2O + N-Acetyl-D-glucosamine 6-phosphate ⇌ Acetate + D-Glucosamine phosphate  (cytosol)
   Genes: O159_RS02640 and O159_RS06465
   KEGG R02059

2. D-glucosamine-6-phosphate aminohydrolase (ketol isomerizing) (rxn00552_c0), EC 3.5.99.6
   H2O + D-Glucosamine phosphate → NH3 + D-fructose-6-phosphate  (cytosol)
   Genes: O159_RS02585 or O159_RS02665
   KEGG R00765

3. D-Glucosamine 1-phosphate 1,6-phosphomutase (rxn01485_c0), EC 5.4.2.10
   D-Glucosamine1-phosphate ⇌ D-Glucosamine phosphate  (cytosol)
   Genes: O159_RS10460
   KEGG R02060

4. N-Acetyl-D-glucosamine 6-phosphate 2-epimerase (rxn01506_c0), EC 5.1.3.9
   N-Acetyl-D-glucosamine 6-phosphate ⇌ N-Acetylmannosamine 6-phosphate  (cytosol)
   Genes: O159_RS12830
   KEGG R02087

5. UDP-N-acetylmuramate:NADP+ oxidoreductase (rxn02285_c0), EC 1.1.1.158, 1.3.1.98
   NADP + UDP-MurNAc ⇌ NADPH + H+ + UDP-N-acetylglucosamine enolpyruvate  (cytosol)
   Genes: O159_RS01145
   KEGG R03192

6. Phosphoenolpyruvate:UDP-N-acetyl-D-glucosamine 1-carboxyvinyl-transferase (rxn00461_c0), EC 2.5.1.7
   UDP-N-acetylglucosamine + Phosphoenolpyruvate ⇌ Phosphate + UDP-N-acetylglucosamine enolpyruvate  (cytosol)
   Genes: O159_RS04455
   KEGG R00660

7. chitobiose N-acetylglucosaminohydrolase (rxn00016_c0), EC 3.2.1.52
   H2O + Chitobiose → 2 N-Acetyl-D-glucosamine  (cytosol)
   Genes: O159_RS11670 and O159_RS02755
   KEGG R00022

8. Acetyl-CoA:D-glucosamine-1-phosphate N-acetyltransferase (rxn03638_c0), EC 2.3.1.157
   Acetyl-CoA + D-Glucosamine1-phosphate → CoA + H+ + N-Acetyl-D-glucosamine1-phosphate  (cytosol)
   Genes: O159_RS03235
   KEGG R05332

9. UTP:N-acetyl-alpha-D-glucosamine-1-phosphate uridylyltransferase (rxn00293_c0), EC 2.7.7.23
   UTP + N-Acetyl-D-glucosamine1-phosphate ⇌ PPi + UDP-N-acetylglucosamine  (cytosol)
   Genes: O159_RS03235
   KEGG R00416

10. UDP-N-acetyl-D-glucosamine 2-epimerase (rxn00292_c0), EC 3.2.1.183, 5.1.3.14
   H2O + UDP-N-acetylglucosamine → UDP + N-Acetyl-D-mannosamine  (cytosol)
   Genes: O159_RS01280 and O159_RS02310
   KEGG R00414

11. UDP-N-acetyl-D-glucosamine 4-epimerase (rxn00295_c0), EC 5.1.3.2, 5.1.3.7
   UDP-N-acetylglucosamine ⇌ UDP-N-acetyl-D-galactosamine  (cytosol)
   Genes: O159_RS02250 and O159_RS02825 and O159_RS02265
   KEGG R00418

12. UDP-N-acetyl-D-glucosamine 2-epimerase (rxn00297_c0), EC 5.1.3.14
   UDP-N-acetylglucosamine ⇌ UDP-N-acetyl-D-mannosamine  (cytosol)
   Genes: O159_RS01280 and O159_RS02310
   KEGG R00420

Genes: O159_RS01280, O159_RS02310, O159_RS02250, O159_RS02825, O159_RS02265, O159_RS02640, O159_RS06465, O159_RS02585, O159_RS02665, O159_RS12830, O159_RS01145, O159_RS04455, O159_RS11670, O159_RS02755, O159_RS03235, O159_RS10460